Sulfur metabolism - Prochlorococcus marinus MIT 9211
KEGG pathway pmj00920
Organism: Prochlorococcus marinus MIT 9211 (Prokaryotes > Bacteria > Cyanobacteriota > Prochlorococcus)
Derived from the reference map by orthology, which does not show that the pathway is active here.
Class: Metabolism > Energy metabolism

Sulfur is an essential element for life and the metabolism of organic sulfur compounds plays an important role in the global sulfur cycle. Sulfur occurs in various oxidation states ranging from +6 in sulfate to -2 in sulfide (H2S). Sulfate reduction can occur in both an energy consuming assimilatory pathway and an energy producing dissimilatory pathway. The assimilatory pathway, which is found in a wide range of organisms, produces reduced sulfur compounds for the biosynthesis of S-containing amino acids and does not lead to direct excretion of sulfide. In the dissimilatory pathway, which is restricted to obligatory anaerobic bacterial and archaeal lineages, sulfate (or sulfur) is the terminal electron acceptor of the respiratory chain producing large quantities of inorganic sulfide. Both pathways start from the activation of sulfate by reaction with ATP to form adenylyl sulfate (APS). In the assimilatory pathway APS is converted to 3'-phosphoadenylyl sulfate (PAPS) and then reduced to sulfite, and sulfite is further reduced to sulfide by the assimilatory sulfite reductase. In the dissimilatory pathway APS is directly reduced to sulfite, and sulfite is further reduced to sulfide by the dissimilatory sulfite reductase. The capacity for oxidation of sulfur is quite widespread among bacteria and archaea, comprising phototrophs and chemolithoautotrophs. The SOX (sulfur-oxidation) system is a well-known sulfur oxidation pathway and is found in both photosynthetic and non-photosynthetic sulfur-oxidizing bacteria. Green sulfur bacteria and purple sulfur bacteria carry out anoxygenic photosynthesis with reduced sulfur compounds such as sulfide and elemental sulfur, as well as thiosulfate (in some species with the SOX system), as the electron donor for photoautotrophic growth. In some chemolithoautotrophic sulfur oxidizers (such as Thiobacillus denitrificans), it has been suggested that dissimilatory sulfur reduction enzymes operate in the reverse direction, forming a sulfur oxidation pathway from sulfite to APS and then to sulfate.

Assimilatory sulfate reduction, sulfate => H2S (module M00176, complete in this genome):
1) Sulfate <=> Adenylyl sulfate. ATP + Sulfate <=> Diphosphate + Adenylyl sulfate (R00529, EC 2.7.7.4). Catalysed by sulfate adenylyltransferase: met3 (P9211_02491).
2) Adenylyl sulfate => 3'-Phosphoadenylyl sulfate. ATP + Adenylyl sulfate <=> ADP + 3'-Phosphoadenylyl sulfate (R00509, EC 2.7.1.25). Catalysed by adenylylsulfate kinase: cysC (P9211_01831).
3) 3'-Phosphoadenylyl sulfate => Sulfite. Thioredoxin + 3'-Phosphoadenylyl sulfate <=> Thioredoxin disulfide + Sulfite + Adenosine 3',5'-bisphosphate (R02021, EC 1.8.4.8). Catalysed by phosphoadenosine phosphosulfate reductase: cysH (P9211_00901).
4) Sulfite <=> Hydrogen sulfide. Hydrogen sulfide + 6 Oxidized ferredoxin + 3 H2O <=> Sulfite + 6 Reduced ferredoxin + 6 H+ (R00859, EC 1.8.7.1). Catalysed by sulfite reductase (ferredoxin): sir (P9211_10051).

Cysteine biosynthesis, serine => cysteine (module M00021, complete in this genome):
1) L-Serine => O-Acetyl-L-serine. L-Serine + Acetyl-CoA <=> O-Acetyl-L-serine + CoA (R00586, EC 2.3.1.30). Catalysed by serine O-acetyltransferase: cysE (P9211_17661).
2) O-Acetyl-L-serine + Hydrogen sulfide => L-Cysteine. O-Acetyl-L-serine + Hydrogen sulfide <=> L-Cysteine + Acetate (R00897, EC 2.5.1.47). Catalysed by cysteine synthase: P9211_01381, P9211_04051.

Further reactions:
Sulfate <=> Adenylyl sulfate. ADP + Sulfate <=> Orthophosphate + Adenylyl sulfate (R00530, EC 2.7.7.5). Catalysed by sulfate adenylyltransferase (ADP) / ATP adenylyltransferase: apa2 (P9211_08901).
3'-Phosphoadenylyl sulfate => Adenylyl sulfate. 3'-Phosphoadenylyl sulfate + H2O <=> Adenylyl sulfate + Orthophosphate (R00508, EC 3.1.3.7). Catalysed by 3'(2'), 5'-bisphosphate nucleotidase: cysQ (P9211_12791).
O-Succinyl-L-homoserine + Hydrogen sulfide => Succinate + L-Homocysteine. O-Succinyl-L-homoserine + Hydrogen sulfide <=> L-Homocysteine + Succinate (R01288, EC 2.5.1.48). Catalysed by cystathionine gamma-synthase: metB (P9211_04071), P9211_04061.
L-Homoserine => O-Succinyl-L-homoserine. Succinyl-CoA + L-Homoserine <=> CoA + O-Succinyl-L-homoserine (R01777, EC 2.3.1.46). Catalysed by homoserine O-succinyltransferase/O-acetyltransferase: metA (P9211_07521).

Compounds on the reference map, across all species:
Acetate; Succinate; 3'-Phosphoadenylyl sulfate; Adenosine 3',5'-bisphosphate; Sulfate; L-Serine; Acetaldehyde; Sulfur; Sulfite; L-Cysteine; L-Homocysteine; Adenylyl sulfate; Taurine; L-Homoserine; Hydrogen sulfide; Thiosulfate; Methanethiol; Dimethyl sulfide; O-Acetyl-L-serine; O-Succinyl-L-homoserine; Trithionate; Tetrathionate; 2-(Methylthio)ethanesulfonate; S,S-Dimethyl-beta-propiothetin; 3-(Methylthio)propanoate; Dimethyl sulfone; Dimethyl sulfoxide; Methanesulfonic acid; Alkanesulfonate; S-Sulfanylglutathione; Polysulfide; 3-(Methylthio)propanoyl-CoA; 3-(Methylthio)acryloyl-CoA

Modules complete in this genome:
Cysteine biosynthesis, serine => cysteine (M00021)
Assimilatory sulfate reduction, sulfate => H2S (M00176)
